One subsystem of Pseudomonas putida KT2440 (brsynth/rptools), a genome-scale metabolic model of Pseudomonas putida KT2440: 20 reactions and 11 genes.

1. R1942C634, EC 2.3.1.-, 4.2.1.-, 4.2.1.61
   H(+) + R-3-Hydroxyoctadecanoyl-acyl-carrierprotein- -> H2O + (2E)-Octadecenoyl-[acp]  (cytoplasm)
   Genes: FABA_PSEPK or FABZ_PSEPK

2. R2FBEFD7C, EC 1.1.1.100, 2.3.1.-, 2.3.1.85, 2.3.1.86
   H(+) + 3-Oxohexanoyl-[acp] + NADPH <-> (R)-3-Hydroxyhexanoyl-[acp] + NADP(+)  (cytoplasm)
   Genes: Q88LL6_PSEPK

3. RE2A826BD, EC 2.3.1.-, 2.3.1.85, 2.3.1.86, 4.2.1.58, 4.2.1.59
   (R)-3-Hydroxyhexanoyl-[acp] -> H2O + trans-Hex-2-enoyl-[acp]  (cytoplasm)
   Genes: FABA_PSEPK or FABZ_PSEPK

4. R421417F6, EC 1.1.1.100, 2.3.1.-, 2.3.1.85, 2.3.1.86
   3-Oxotetradecanoyl-[acp] + NADPH <-> NADP(+) + HMA  (cytoplasm)
   Genes: Q88LL6_PSEPK

5. R455D53D6, EC 1.1.1.100, 2.3.1.-, 2.3.1.85, 2.3.1.86
   R-3-hydroxypalmitoyl-acyl-carrierprotein- + NADP(+) <-> 3-oxopalmitoyl-[acyl-carrier protein] + NADPH  (cytoplasm)
   Genes: Q88LL6_PSEPK

6. RD7DCF7F9, EC 1.1.1.100, 2.3.1.-, 2.3.1.85, 2.3.1.86
   3-Oxodecanoyl-[acp] + NADPH <-> NADP(+) + (R)-3-Hydroxydecanoyl-[acyl-carrier protein]  (cytoplasm)
   Genes: Q88LL6_PSEPK

7. RE3FADAA9, EC 1.1.1.100, 2.3.1.-, 2.3.1.85, 2.3.1.86
   H(+) + 3-Oxododecanoyl-[acp] + NADPH <-> (R)-3-Hydroxydodecanoyl-[acp] + NADP(+)  (cytoplasm)
   Genes: Q88LL6_PSEPK

8. RB5C676C7, EC 2.3.1.-, 2.3.1.85, 2.3.1.86, 4.2.1.58, 4.2.1.59, 4.2.1.60, 4.2.1.61
   (R)-3-Hydroxydodecanoyl-[acp] -> H2O + trans-Dodec-2-enoyl-[acp]  (cytoplasm)
   Genes: FABA_PSEPK or FABZ_PSEPK

9. REB030598, EC 1.1.1.100, 2.3.1.-, 2.3.1.85, 2.3.1.86
   (R)-3-Hydroxyoctanoyl-[acyl-carrier protein] + NADP(+) <-> 3-Oxooctanoyl-[acp] + NADPH  (cytoplasm)
   Genes: Q88LL6_PSEPK

10. R6EA419E5, EC 2.3.1.-, 2.3.1.85, 2.3.1.86, 4.2.1.58, 4.2.1.59, 4.2.1.60, 4.2.1.61
   H(+) + (R)-3-Hydroxydecanoyl-[acyl-carrier protein] -> H2O + trans-Dec-2-enoyl-[acp]  (cytoplasm)
   Genes: FABA_PSEPK or FABZ_PSEPK

11. R7A47DD78, EC 2.3.1.-, 2.3.1.85, 2.3.1.86, 4.2.1.59, 4.2.1.61
   H(+) + HMA -> H2O + trans-Tetradec-2-enoyl-[acp]  (cytoplasm)
   Genes: FABA_PSEPK or FABZ_PSEPK

12. R5B4DBC17, EC 1.3.1.10, 1.3.1.104, 1.3.1.39, 2.3.1.85, 2.3.1.86
   H(+) + trans-Tetradec-2-enoyl-[acp] + NADPH -> NADP(+) + myristoyl-[acyl-carrier protein]  (cytoplasm)

13. R9BC76DE6, EC 2.3.1.-, 2.3.1.179, 2.3.1.180, 2.3.1.41, 2.3.1.85, 2.3.1.86
   H(+) + carboxyacetyl-[acyl-carrier protein] + myristoyl-[acyl-carrier protein] -> CO2 + 3-oxopalmitoyl-[acyl-carrier protein] + holo-[acyl-carrier protein]  (cytoplasm)
   Genes: Q88FC3_PSEPK or Q88LL4_PSEPK

14. R72F2416D, EC 2.3.1.-, 2.3.1.179, 2.3.1.180, 2.3.1.38, 2.3.1.41, 2.3.1.85, 2.3.1.86
   CoA + acetyl-[acyl-carrier protein] <-> acetyl-CoA + holo-[acyl-carrier protein]  (cytoplasm)
   Genes: Q88FC3_PSEPK

15. R184BBAEB, EC 2.3.1.180
   H(+) + carboxyacetyl-[acyl-carrier protein] + acetyl-CoA -> CoA + acetoacetyl-[acyl-carrier protein] + CO2  (cytoplasm)
   Genes: Q88ES4_PSEPK

16. R1BD00C68, EC 6.4.1.2
   H(+) + malonyl-CoA + ADP + phosphate <-> acetyl-CoA + ATP + hydrogencarbonate  (cytoplasm)
   Genes: ACCA_PSEPK and ACCD_PSEPK and Q88QD5_PSEPK and Q88QD6_PSEPK

17. REE674EE6, EC 2.3.1.-, 2.3.1.0, 2.3.1.39, 2.3.1.85, 2.3.1.86
   CoA + carboxyacetyl-[acyl-carrier protein] <-> malonyl-CoA + holo-[acyl-carrier protein]  (cytoplasm)
   Genes: Q88LL7_PSEPK

18. R42722B61, EC 2.3.1.-, 2.3.1.85, 2.3.1.86, 4.2.1.58, 4.2.1.59, 4.2.1.61
   (R)-3-Hydroxyoctanoyl-[acyl-carrier protein] -> H2O + (2E)-Octenoyl-[acp]  (cytoplasm)
   Genes: FABA_PSEPK or FABZ_PSEPK

19. R9B73E10F, EC 2.3.1.-, 2.3.1.85, 2.3.1.86, 4.2.1.59, 4.2.1.61
   H(+) + R-3-hydroxypalmitoyl-acyl-carrierprotein- -> H2O + trans-Hexadec-2-enoyl-[acp]  (cytoplasm)
   Genes: FABA_PSEPK or FABZ_PSEPK

20. RC1D5E0D2, EC 2.3.1.-, 2.3.1.179, 2.3.1.180, 2.3.1.41, 2.3.1.85, 2.3.1.86
   H(+) + acetyl-[acyl-carrier protein] + carboxyacetyl-[acyl-carrier protein] -> acetoacetyl-[acyl-carrier protein] + CO2 + holo-[acyl-carrier protein]  (cytoplasm)
   Genes: Q88FC3_PSEPK

Subsystem: kegg:Fatty acid biosynthesis